One subsystem of AGORA 1.03 Lactobacillus rhamnosus GG, ATCC 53103, a genome-scale metabolic model of Lactobacillus rhamnosus GG, ATCC 53103: 12 reactions and 1 gene.

reaction | equation | compartment | EC | gene rule | PMID
Cobinamide adenyltransferase | ATP + Cobinamide + H+ ⇌ Adenosyl cobinamide + triphosphate(5-) | cytosol | 2.5.1.17 | 568703.33.peg.2308 | -
Adenosyl cobinamide kinase (GTP) | Adenosyl cobinamide + GTP → Adenosyl cobinamide phosphate + GDP + H+ | cytosol | - | - | -
Adenosyl cobinamide phosphate guanyltransferase | Adenosyl cobinamide phosphate + GTP + H+ → Adenosine-GDP-cobinamide + Diphosphate | cytosol | 2.7.7.62 | - | -
Adenosylcobalamin 5-phosphate synthase | Adenosine-GDP-cobinamide + N1-(alpha-D-ribosyl)-5,6-dimethylbenzimidazole → Adenosylcobalamin + GMP + H+ | cytosol | 2.7.8.26 | - | -
cob(I)alamin adenosyltransferase | ATP + Cob(I)alamin + H+ ⇌ Adenosylcobalamin + triphosphate(5-) | cytosol | 2.5.1.17 | 568703.33.peg.2308 | -
Oxygen Independent coproporphyrinogen-III oxidase | 2 S-Adenosyl-L-methionine + Coproporphyrinogen III → 2 CO2 + 2 5-Deoxyadenosine + 2 L-methionine + Protoporphyrinogen IX | cytosol | 1.3.98.3, 1.3.99.22 | - | -
protoporphyrinogen oxidase (anaerobic) | 3 Fumarate + Protoporphyrinogen IX → Protoporphyrin + 3 Succinate | cytosol | 1.3.3.4 | - | -
cob(I)yrinic acid a,c-diamide adenosyltransferase | ATP + Cob(I)yrinate a,c diamide + H+ → Adenosyl cobyrinate diamide + triphosphate(5-) | cytosol | 2.5.1.17 | 568703.33.peg.2308 | -
alpha-ribazole 5-phosphate phosphatase | N1-(5-Phospho-alpha-D-ribosyl)-5,6-dimethylbenzimidazole + H2O → phosphate + N1-(alpha-D-ribosyl)-5,6-dimethylbenzimidazole | cytosol | 3.1.3.73 | - | -
uroporphyrinogen methyltransferase | 2 S-Adenosyl-L-methionine + Uroporphyrinogen III → 2 S-Adenosyl-L-homocysteine + dihydrosirohydrochlorin + H+ | cytosol | 2.1.1.107 | - | -
sirohydrochlorin dehydrogenase (NAD) | dihydrosirohydrochlorin + NAD+ → H+ + NADH + sirohydrochlorin | cytosol | 1.3.1.76 | - | -
sirohydrochlorin ferrochelatase | Fe2+ + sirohydrochlorin → 3 H+ + Siroheme | cytosol | 4.99.1.4 | - | -

Subsystem: Vitamin B12 metabolism